iGC535_Phenol (cristalzucsd/Nitrosomonaseuropaea): Histidine metabolism
Organism: an organism or community that the file does not name
10 reactions and 12 genes.
The model file names no subsystems; reactions are grouped by the subsystem or pathway that their identifiers have in BiGG, VMH, KEGG or MetaCyc, so a group may be only a fragment of its pathway.

- ATP + Alpha-D-Ribose 5-phosphate ⇌ AMP + H+ + 5-Phospho-alpha-D-ribose 1-diphosphate in the cytosol. Phosphoribosylpyrophosphate synthetase (EC 2.7.6.1), encoded by ALW85_RS09515.
- ATP + 5-Phospho-alpha-D-ribose 1-diphosphate → Diphosphate + 1-(5-Phosphoribosyl)-ATP in the cytosol. ATP phosphoribosyltransferase (EC 2.4.2.17), encoded by ALW85_RS04555 and ALW85_RS06675.
- H2O + 1-(5-Phosphoribosyl)-ATP → H+ + Diphosphate + 1-(5-Phosphoribosyl)-AMP in the cytosol. Phosphoribosyl-ATP pyrophosphatase (EC 3.6.1.31), encoded by ALW85_RS03360.
- H2O + 1-(5-Phosphoribosyl)-AMP → 1-(5-Phosphoribosyl)-5-[(5-phosphoribosylamino)methylideneamino]imidazole-4-carboxamide in the cytosol. Phosphoribosyl-AMP cyclohydrolase (EC 3.5.4.19), encoded by ALW85_RS03365.
- 1-(5-Phosphoribosyl)-5-[(5-phosphoribosylamino)methylideneamino]imidazole-4-carboxamide ⇌ 5-[(5-phospho-1-deoxyribulos-1-ylamino)methylideneamino]-1-(5-phosphoribosyl)imidazole-4-carboxamide in the cytosol. 1-(5-phosphoribosyl)-5-[(5-phosphoribosylamino)methylideneamino)imidazole-4-carboxamide isomerase (EC 5.3.1.16), encoded by ALW85_RS03375.
- L-Glutamine + 5-[(5-phospho-1-deoxyribulos-1-ylamino)methylideneamino]-1-(5-phosphoribosyl)imidazole-4-carboxamide → 5-Amino-1-(5-Phospho-D-ribosyl)imidazole-4-carboxamide + D-erythro-1-(Imidazol-4-yl)glycerol 3-phosphate + L-Glutamate + H+ in the cytosol. Imidazole-glycerol-3-phosphate synthase (EC 2.4.2.-, 4.1.3.-, 4.3.2.), encoded by ALW85_RS03370 and ALW85_RS03380.
- D-erythro-1-(Imidazol-4-yl)glycerol 3-phosphate → H2O + 3-(Imidazol-4-yl)-2-oxopropyl phosphate in the cytosol. Imidazoleglycerol-phosphate dehydratase (EC 4.2.1.19), encoded by ALW85_RS03385.
- L-Glutamate + 3-(Imidazol-4-yl)-2-oxopropyl phosphate → 2-Oxoglutarate + L-Histidinol phosphate in the cytosol. Histidinol-phosphate transaminase (EC 2.6.1.9), encoded by ALW85_RS03390.
- H2O + L-Histidinol phosphate → L-Histidinol + Phosphate in the cytosol. Histidinol-phosphatase (EC 3.1.3.15), encoded by ALW85_RS06150.
- H2O + L-Histidinol + 2 Nicotinamide adenine dinucleotide → 3 H+ + L-Histidine + 2 Nicotinamide adenine dinucleotide - reduced in the cytosol. Histidinol dehydrogenase (EC 1.1.1.23), encoded by ALW85_RS04560.